Cardiolipin Biosynthesis CL(12:0/i-16:0/17:0/a-21:0) (SMP0268553)

Organism: Mus musculus
Category: Metabolite Pathway / Metabolic

Summary:
Cardiolipin (CL) is an important component of the inner mitochondrial membrane where it constitutes about 20% of the total lipid composition. It is essential for the optimal function of numerous enzymes that are involved in mitochondrial energy metabolism (Wikipedia). Cardiolipin biosynthesis occurs mainly in the mitochondria, but there also exists an alternative synthesis route for CDP-diacylglycerol that takes place in the endoplasmic reticulum. This second route may supplement this pathway. All membrane-localized enzymes are coloured dark green in the image. First, dihydroxyacetone phosphate (or glycerone phosphate) from glycolysis is used by the cytosolic enzyme glycerol-3-phosphate dehydrogenase [NAD(+)] to synthesize sn-glycerol 3-phosphate. Second, the mitochondrial outer membrane enzyme glycerol-3-phosphate acyltransferase esterifies an acyl-group to the sn-1 position of sn-glycerol 3-phosphate to form 1-acyl-sn-glycerol 3-phosphate (lysophosphatidic acid or LPA). Third, the enzyme 1-acyl-sn-glycerol-3-phosphate acyltransferase converts LPA into phosphatidic acid (PA or 1,2-diacyl-sn-glycerol 3-phosphate) by esterifying an acyl-group to the sn-2 position of the glycerol backbone. PA is then transferred to the inner mitochondrial membrane to continue cardiolipin synthesis. Fourth, magnesium-dependent phosphatidate cytidylyltransferase catalyzes the conversion of PA into CDP-diacylglycerol. Fifth, CDP-diacylglycerol--glycerol-3-phosphate 3-phosphatidyltransferase synthesizes phosphatidylglycerophosphate (PGP). Sixth, phosphatidylglycerophosphatase and protein-tyrosine phosphatase dephosphorylates PGP to form phosphatidylglycerol (PG). Last, cardiolipin synthase catalyzes the synthesis of cardiolipin by transferring a phosphatidyl group from a second CDP-diacylglycerol to PG. It requires a divalent metal cation cofactor.

References:
PMID 3027100, PMID 3755721, PMID 3015943, PMID 1721057, PMID 16682971, PMID 16141072